One subsystem of Path2Models BMID000000142079, a genome-scale metabolic model of Alistipes shahii WAL 8301: 1 reaction and 1 gene.
The model assigns no subsystems; reactions are grouped by the KEGG pathway of their KEGG reaction, so a group may be only a fragment of its pathway. Arrows are two-way because the pipeline did not curate directions.

- H(+) + GDP-alpha-D-mannose + Dolichyl phosphate <-> Dolichyl phosphate D-mannose + GDP(2-) in the intracellular. GDPmannose:dolichyl-phosphate O-beta-D-mannosyltransferase (EC 2.4.1.83), encoded by AL1_31450.

Subsystem: N-Glycan biosynthesis